Path2Models BMID000000141309: Sulfur metabolism
Organism: Escherichia coli O157:H7 str. Sakai
16 reactions and 27 genes.
The model assigns no subsystems; reactions are grouped by the KEGG pathway of their KEGG reaction, so a group may be only a fragment of its pathway. Arrows are two-way because the pipeline did not curate directions.

- acetate + L-cysteine zwitterion ⇌ O-acetyl-L-serine zwitterion + hydrogen sulfide in the intracellular. O3-acetyl-L-serine:hydrogen-sulfide 2-amino-2-carboxyethyltransferase (EC 2.5.1.47, 2.5.1.49, 2.5.1.65, 4.2.99.8), encoded by ECs3286 or ECs3292 or MetaCyc_GJFA_3247_MONOMER or MetaCyc_GJFA_3253_MONOMER.
- CoA + O-acetyl-L-serine zwitterion ⇌ acetyl-CoA(4-) + L-serine in the intracellular. acetyl-CoA:L-serine O-acetyltransferase (EC 2.3.1.30), encoded by ECs4485 or MetaCyc_GJFA_4452_MONOMER.
- O-succinyl-L-homoserinate(1-) + hydrogen sulfide ⇌ homocysteine zwitterion + succinate(2-) in the intracellular. O4-succinyl-L-homoserine:hydrogen sulfide S-(3-amino-3-carboxypropyl)transferase (EC 2.5.1.-, 2.5.1.48, 4.2.99.9), encoded by ECs4868.
- CO(2) + ammonioacetaldehyde + succinate(2-) + HSO(3)(-) ⇌ 2-oxoglutarate + taurine + dioxygen in the intracellular. Taurine, 2-oxoglutarate:O2 oxidoreductase (sulfite-forming) (EC 1.14.11.17), encoded by ECs0422 or MetaCyc_GJFA_416_MONOMER.
- 2 H(+) + H2O + aldehyde + flavin mononucleotide + HSO(3)(-) ⇌ FMNH2 + dioxygen + an alkanesulfonate in the intracellular. alkanesulfonate, reduced-FMN:oxygen oxidoreductase (EC 1.14.14.5), encoded by MetaCyc_GJFA_1016_MONOMER.
- 3 H2O + 3 NADP(+) + hydrogen sulfide ⇌ 3 H(+) + 3 NADPH + HSO(3)(-) in the intracellular. hydrogen-sulfide:NADP+ oxidoreductase (EC 1.8.1.2, 1.8.2.2), encoded by ECs3618 or ECs3619 or MetaCyc_GJFA_3586_MONOMER or MetaCyc_GJFA_3587_MONOMER.
- H(+) + thioredoxin disulfide + adenosine 3',5'-bisphosphate + HSO(3)(-) ⇌ thioredoxin + 3'-phosphoadenosine-5'-phosphosulfate in the intracellular. adenosine 3',5'-bisphosphate,sulfite:oxidized-thioredoxin oxidoreductase (3'-phosphoadenosine-5'-phosphosulfate -forming) (EC 1.8.4.8), encoded by ECs3617 or MetaCyc_GJFA_3586_MONOMER or MetaCyc_GJFA_3587_MONOMER or MetaCyc_GJFA_3585_MONOMER.
- H(+) + 3'-phosphoadenosine-5'-phosphosulfate + ADP ⇌ adenosine 5'-phosphosulfate + ATP in the intracellular. ATP:adenylylsulfate 3'-phosphotransferase (EC 2.7.1.25), encoded by ECs3604 or ECs5192 or MetaCyc_GJFA_3572_MONOMER.
- H(+) + ATP + sulfate ⇌ diphosphate(3-) + adenosine 5'-phosphosulfate in the intracellular. ATP:sulfate adenylyltransferase (EC 2.7.7.4), encoded by ECs3605 or ECs3606 or MetaCyc_GJFA_3573_MONOMER or MetaCyc_GJFA_3574_MONOMER.
- H2O + 3'-phosphoadenosine-5'-phosphosulfate ⇌ adenosine 5'-phosphosulfate + phosphate in the intracellular. 3'-Phospho-5'-adenylyl sulfate 3'-phosphohydrolase (EC 3.1.3.7), encoded by ECs5192 or ECs3604.
- H(+) + sulfate + ADP ⇌ adenosine 5'-phosphosulfate + phosphate in the intracellular. ADP:sulfate adenylyltransferase (EC 2.7.7.5), encoded by ECs3605 or ECs3606.
- H2O + adenosine 5'-phosphosulfate ⇌ 2 H(+) + AMP + sulfate in the intracellular. Adenylylsulfate sulfohydrolase (EC 3.6.2.1), encoded by ECs3605 or ECs3606.
- 8 H(+) + 3 reduced ferredoxin + HSO(3)(-) ⇌ 3 oxidized ferredoxin + 3 H2O + hydrogen sulfide in the intracellular. Hydrogen-sulfide:ferredoxin oxidoreductase (EC 1.8.7.1), encoded by ECs3618 or ECs3619 or MetaCyc_GJFA_3586_MONOMER or MetaCyc_GJFA_3587_MONOMER.
- 3 H2O + hydrogen sulfide + an oxidized electron acceptor ⇌ 6 H(+) + AH2 + HSO(3)(-) in the intracellular. hydrogen-sulfide:acceptor oxidoreductase (EC 1.8.99.1), encoded by ECs3618 or ECs3619 or MetaCyc_GJFA_3586_MONOMER or MetaCyc_GJFA_3587_MONOMER.
- H(+) + hydrogen cyanide + trioxidosulfanidosulfate(1-) ⇌ H(+) + isothiocyanic acid + HSO(3)(-) in the intracellular. thiosulfate:cyanide sulfurtranserase (EC 2.8.1.1), encoded by MetaCyc_GJFA_1861_MONOMER or MetaCyc_GJFA_2436_MONOMER or MetaCyc_GJFA_4238_MONOMER.
- CoA + O-succinyl-L-homoserinate(1-) ⇌ L-homoserine zwitterion + succinyl-CoA(5-) in the intracellular. Succinyl-CoA:L-homoserine O-succinyltransferase (EC 2.3.1.46), encoded by ECs4931.

Genes: ECs3605, ECs3606, MetaCyc_GJFA_3573_MONOMER, MetaCyc_GJFA_3574_MONOMER, ECs3604, ECs5192, MetaCyc_GJFA_3572_MONOMER, ECs4868, ECs3286, ECs3292, MetaCyc_GJFA_3247_MONOMER, MetaCyc_GJFA_3253_MONOMER, ECs4485, MetaCyc_GJFA_4452_MONOMER, ECs4931, ECs0422, MetaCyc_GJFA_416_MONOMER, ECs3617, MetaCyc_GJFA_3586_MONOMER, MetaCyc_GJFA_3587_MONOMER, MetaCyc_GJFA_3585_MONOMER, ECs3618, ECs3619, MetaCyc_GJFA_1016_MONOMER, MetaCyc_GJFA_1861_MONOMER, MetaCyc_GJFA_2436_MONOMER, MetaCyc_GJFA_4238_MONOMER